One subsystem of Lactobacillus_SEED_model (itsamit/Type-2-diabetes), a genome-scale metabolic model of an organism or community that the file does not name: 8 reactions and 8 genes.
The model file names no subsystems; reactions are grouped by the subsystem or pathway that their identifiers have in BiGG, VMH, KEGG or MetaCyc, so a group may be only a fragment of its pathway.

- Xylose <=> D-Lyxulose in the cytosol_0. D xylose aldose ketose isomerase (EC 5.3.1.5), encoded by fig|6666666.649842.peg.2139.
- UTP + Glucose-1-phosphate <=> PPi + UDP-glucose in the cytosol_0. UTP:alpha-D-glucose-1-phosphate uridylyltransferase (EC 2.7.7.9), encoded by fig|6666666.649842.peg.946.
- H2O + 2 NAD + UDP-glucose <=> 2 NADH + 3 H+ + UDPglucuronate in the cytosol_0. UDP glucose NAD plus 6 oxidoreductase (EC 1.1.1.22), encoded by fig|6666666.649842.peg.1695.
- H2O + Digalacturonate <=> 2 D-Galacturonate in the cytosol_0. rxn05122 (EC 3.2.1.67), encoded by fig|6666666.649842.peg.1242.
- L-ribulose-5-phosphate <=> L-Xylulose 5-phosphate in the cytosol_0. L-ribulose-5-phosphate 3-epimerase (EC 5.-.-.-, 5.1.3.1, 5.1.3.22), encoded by fig|6666666.649842.peg.2298.
- NADP + L-Lyxitol <=> NADPH + H+ + L-Arabinose in the cytosol_0. L-Arabitol:NADP+ 1-oxidoreductase (EC 1.1.1.21), encoded by fig|6666666.649842.peg.1979.
- L-Arabinose <=> L-Ribulose in the cytosol_0. L Arabinose aldose ketose isomerase (EC 5.3.1.4), encoded by fig|6666666.649842.peg.665.
- L-Xylulose 1-phosphate <=> Glycerone-phosphate + Glycolaldehyde in the cytosol_0. L xylulose 1 phosphate glycolaldehyde lyase glycerone phosphate forming (EC 4.1.2.19), encoded by fig|6666666.649842.peg.996.

Subsystem: Pentose and glucuronate interconversions